Peptidoglycan biosynthesis in Staphylococcus aureus subsp. aureus T0131
Subsystem of Path2Models BMID000000142623, a genome-scale metabolic model of Staphylococcus aureus subsp. aureus T0131. It holds 17 reactions and 14 genes.
The model assigns no subsystems; reactions are grouped by the KEGG pathway of their KEGG reaction, so a group may be only a fragment of its pathway. Arrows are two-way because the pipeline did not curate directions.

reaction | equation | compartment | EC | gene rule | PMID
UDP-N-acetylmuramoyl-L-alanyl-D-glutamyl-meso-2,6-diaminoheptanedioate:D-alanyl-D-alanine ligase(ADP-forming) | H(+) + UDP-N-acetylmuramoyl-L-alanyl-D-glutamyl-6-carboxy-L-lysyl-D-alanyl-D-alanine + ADP + phosphate <-> UDP-N-acetylmuramoyl-L-alanyl-D-gamma-glutamyl-meso-2,6-diaminoheptanedioate(4-) + ATP + D-alanyl-D-alanine | intracellular | 6.3.2.10, 6.3.2.15 | SAT0131_02240 | -
D-alanine:D-alanine ligase (ADP-forming) | H(+) + D-alanyl-D-alanine + ADP + phosphate <-> 2 D-alanine zwitterion + ATP | intracellular | 6.3.2.4 | SAT0131_02241 | -
UDP-N-acetylmuramoyl-L-alanyl-D-glutamyl-L-lysine:alanyl-D-alanine ligase (ADP-forming) | H(+) + ADP + UDP-N-acetyl-alpha-D-muramoyl-L-alanyl-gamma-D-glutamyl-L-lysyl-D-alanyl-D-alanine + phosphate <-> ATP + D-alanyl-D-alanine + UDP-N-acetylmuramoyl-L-alanyl-D-gamma-glutamyl-L-lysine(3-) | intracellular | 6.3.2.10 | SAT0131_02240 | -
UDP-N-acetylmuramoyl-L-alanyl-D-glutamate:L-lysine gamma-ligase (ADP-forming) | H(+) + ADP + UDP-N-acetylmuramoyl-L-alanyl-D-gamma-glutamyl-L-lysine(3-) + phosphate <-> ATP + L-lysinium(1+) + UDP-N-acetylmuramoyl-L-alanyl-D-glutamate(4-) | intracellular | 6.3.2.7 | SAT0131_01053 | -
UDP-N-acetylmuramoyl-L-alanine:D-glutamate ligase(ADP-forming) | H(+) + ADP + phosphate + UDP-N-acetylmuramoyl-L-alanyl-D-glutamate(4-) <-> UDP-N-acetylmuramoyl-L-alaninate(3-) + ATP + D-glutamate | intracellular | 6.3.2.9 | SAT0131_01228 | -
UDP-N-acetylmuramate:L-alanine ligase (ADP-forming) | H(+) + UDP-N-acetylmuramoyl-L-alaninate(3-) + ADP + phosphate <-> ATP + L-alanine zwitterion + UDP-N-acetyl-alpha-D-muramate | intracellular | 6.3.2.8 | SAT0131_01848 | -
UDP-N-acetylmuramate:NADP+ oxidoreductase | H(+) + NADH(2-) + UDP-N-acetyl-3-O-(1-carboxylatovinyl)-alpha-D-glucosamine <-> UDP-N-acetyl-alpha-D-muramate + NAD(+) | intracellular | 1.1.1.158 | SAT0131_00810 | -
UDP-N-acetylmuramate:NADP+ oxidoreductase | H(+) + UDP-N-acetyl-3-O-(1-carboxylatovinyl)-alpha-D-glucosamine + NADPH <-> NADP(+) + UDP-N-acetyl-alpha-D-muramate | intracellular | 1.1.1.158 | SAT0131_00810 | -
undecaprenyl-diphosphate phosphohydrolase | H2O + Undecaprenyl diphosphate <-> H(+) + ditrans,octacis-undecaprenyl phosphate + phosphate | intracellular | 3.6.1.27 | SAT0131_00754 | -
UDPMurAc(oyl-L-Ala-D-gamma-Glu-L-Lys-D-Ala-D-Ala):undecaprenyl-phosphate phospho-N-acetylmuramoyl-pentapeptide-transferase | undecaprenyldiphosphonato-N-acetylmuramoyl-L-alanyl-D-gamma-glutamyl-L-lysyl-D-alanyl-D-alanine + UMP(2-) <-> UDP-N-acetyl-alpha-D-muramoyl-L-alanyl-gamma-D-glutamyl-L-lysyl-D-alanyl-D-alanine + ditrans,octacis-undecaprenyl phosphate | intracellular | 2.7.8.13 | SAT0131_01227 | -
UDP-N-acetylmuramoyl-L-alanyl-gamma-D-glutamyl-meso-2,6-diaminopimeloyl-D-alanyl-D-alanine:undecaprenyl-phosphate phospho-N-acetylmuramoyl-pentapeptide-transferase | UDP-N-acetylmuramoyl-L-alanyl-D-glutamyl-6-carboxy-L-lysyl-D-alanyl-D-alanine + ditrans,octacis-undecaprenyl phosphate <-> N-acetylmuramoyl-L-alanyl-D-glutamyl-meso-2,6-diaminopimelyl-D-alanyl-D-alanine-diphosphoundecaprenol + UMP(2-) | intracellular | 2.7.8.13 | SAT0131_01227 | -
UDP-N-acetyl-D-glucosamine:undecaprenyl-diphospho-N-acetylmuramoyl-L-alanyl-gamma-D-glutamyl-meso-2,6-diaminopimeloyl-D-alanyl-D-alanine 4-beta-N-acetylglucosaminlytransferase | H(+) + N-acetylmuramoyl-L-alanyl-D-glutamyl-meso-2,6-diaminopimelyl-D-alanyl-D-alanine-diphosphoundecaprenyl-N-acetylglucosamine + UDP <-> N-acetylmuramoyl-L-alanyl-D-glutamyl-meso-2,6-diaminopimelyl-D-alanyl-D-alanine-diphosphoundecaprenol + UDP-N-acetyl-alpha-D-glucosamine(2-) | intracellular | 2.4.1.227 | SAT0131_01498 | -
Phosphoenolpyruvate:UDP-N-acetyl-D-glucosamine 1-carboxyvinyl-transferase | UDP-N-acetyl-alpha-D-glucosamine(2-) + phosphoenolpyruvate <-> UDP-N-acetyl-3-O-(1-carboxylatovinyl)-alpha-D-glucosamine + phosphate | intracellular | 2.5.1.7 | SAT0131_02260 or SAT0131_02287 | -
UDP-N-acetyl-D-glucosamine:N-acetyl-alpha-D-muramyl(oyl-L-Ala-gamma-D-Glu-L-Lys-D-Ala-D-Ala)-diphosphoundecaprenol 4-beta-N-acetylglucosaminlytransferase | H(+) + undecaprenyldiphosphonato-N-acetyl-(N-acetylglucosaminyl)muramoyl-L-alanyl-gamma-D-glutamyl-L-lysyl-D-alanyl-D-alanine + UDP <-> undecaprenyldiphosphonato-N-acetylmuramoyl-L-alanyl-D-gamma-glutamyl-L-lysyl-D-alanyl-D-alanine + UDP-N-acetyl-alpha-D-glucosamine(2-) | intracellular | 2.4.1.227 | SAT0131_01498 | -
glycyl-tRNA:undecaprenyl-diphospho-N-acetylmuramoyl-(N-acetylglucosamine)-L-alanyl-D-isoglutaminyl-L-lysyl-D-alanyl-D-alanine N6-glycyltransferase | undecaprenyldiphospho-N-acetyl-(N-acetylglucosaminyl)muramoyl-L-alanyl-D-isoglutaminyl-L-lysyl-D-alanyl-D-alanine + glycyl-tRNA(Gly) <-> undecaprenyldiphospho-N-acetyl-(N-acetylglucosaminyl)muramoyl-L-alanyl-D-isoglutaminyl-(glycyl)-L-lysyl-D-alanyl-D-alanine + tRNA(Gly) | intracellular | 2.3.2.16 | SAT0131_02437 | -
glycyl-tRNA:undecaprenyl-diphospho-N-acetylmuramoyl-(N-acetylglucosamine)-L-alanyl-D-isoglutaminyl-L-lysyl-(glycyl)-D-alanyl-D-alanine glycyltransferase | undecaprenyldiphospho-N-acetyl-(N-acetylglucosaminyl)muramoyl-L-alanyl-D-isoglutaminyl-(glycyl)-L-lysyl-D-alanyl-D-alanine + 2 glycyl-tRNA(Gly) <-> undecaprenyldiphospho-N-acetyl-(N-acetylglucosaminyl)muramoyl-L-alanyl-D-isoglutaminyl-(glycyl)3-L-lysyl-D-alanyl-D-alanine + 2 tRNA(Gly) | intracellular | 2.3.2.17 | SAT0131_01446 | -
glycyl-tRNA:undecaprenyl-diphospho-N-acetylmuramoyl-(N-acetylglucosamine)-L-alanyl-D-isoglutaminyl-L-lysyl-(glycyl)3-D-alanyl-D-alanine glycyltransferase | undecaprenyldiphospho-N-acetyl-(N-acetylglucosaminyl)muramoyl-L-alanyl-D-isoglutaminyl-(glycyl)3-L-lysyl-D-alanyl-D-alanine + 2 glycyl-tRNA(Gly) <-> undecaprenyldiphospho-N-acetyl-(N-acetylglucosaminyl)muramoyl-L-alanyl-D-isoglutaminyl-(glycyl)5-L-lysyl-D-alanyl-D-alanine + 2 tRNA(Gly) | intracellular | 2.3.2.18 | SAT0131_01447 | -

Genes: SAT0131_02240, SAT0131_01848, SAT0131_01228, SAT0131_02241, SAT0131_02260, SAT0131_02287, SAT0131_00810, SAT0131_00754, SAT0131_01498, SAT0131_01227, SAT0131_01053, SAT0131_02437, SAT0131_01446, SAT0131_01447